Lactobacillus parabuchneri strain IPLA 11150 (Tjmoutinho/Lactobacillus): Sphingolipid metabolism
Organism: Lentilactobacillus parabuchneri
3 reactions and 3 genes.
The model file names no subsystems; reactions are grouped by the subsystem or pathway that their identifiers have in BiGG, VMH, KEGG or MetaCyc, so a group may be only a fragment of its pathway.

- H2O + LacCer ⇌ Galactose + Glucocerebroside in the cytosol. beta-D-Galactosyl-1,4-beta-D-glucosylceramide galactohydrolase (EC 3.2.1.23), encoded by 152331_._12_._peg_._2062 or 152331_._12_._peg_._2063.
- H2O + LacCer ⇌ beta D-Galactose + Glucocerebroside in the cytosol. beta-D-Galactosyl-1,4-beta-D-glucosylceramide galactohydrolase (EC 3.2.1.23), encoded by 152331_._12_._peg_._2062 or 152331_._12_._peg_._2063.
- Neu5Ac + Cerebroside ⇌ H2O + GM4 in the cytosol. Acylneuraminyl hydrolase (EC 3.2.1.18), encoded by 152331_._12_._peg_._2249.

Genes: 152331_._12_._peg_._2062, 152331_._12_._peg_._2063, 152331_._12_._peg_._2249